One subsystem of Path2Models BMID000000142716, a genome-scale metabolic model of Helicobacter pylori Puno120: 19 reactions and 12 genes.
The model assigns no subsystems; reactions are grouped by the KEGG pathway of their KEGG reaction, so a group may be only a fragment of its pathway. Arrows are two-way because the pipeline did not curate directions.

- H(+) + CMP + 3-sn-phosphatidyl-L-serine <=> a CDP-diacylglycerol + L-serine in the intracellular. CDP-diacylglycerol:L-serine 3-phosphatidyltransferase (EC 2.7.8.8), encoded by HPPN120_01905. KEGG R01800.
- H(+) + diphosphate(3-) + a CDP-diacylglycerol <=> H(+) + a 1,2-diacylglycerol-3-phosphate + CTP(3-) in the intracellular. CTP:phosphatidate cytidyltransferase (EC 2.7.7.41), encoded by HPPN120_01095. KEGG R01799.
- a 1,2-diacylglycerol-3-phosphate + CoA <=> 1-acyl-sn-glycerol 3-phosphate + acyl-CoA in the intracellular. acyl-CoA:1-acyl-sn-glycerol-3-phosphate 2-O-acyltransferase (EC 2.3.1.51), encoded by HPPN120_06630. KEGG R02241.
- CoA + 1-acyl-sn-glycerol 3-phosphate <=> acyl-CoA + sn-glycerol 3-phosphate(2-) in the intracellular. acyl-CoA:sn-glycerol-3-phosphate 1-O-acyltransferase (EC 2.3.1.15), encoded by HPPN120_01020 or HPPN120_07405. KEGG R00851.
- H(+) + NADH(2-) + glycerone phosphate <=> sn-glycerol 3-phosphate(2-) + NAD(+) in the intracellular. sn-Glycerol-3-phosphate:NAD+ 2-oxidoreductase (EC 1.1.1.261, 1.1.1.8, 1.1.1.94), encoded by HPPN120_04735. KEGG R00842.
- H(+) + NADPH + glycerone phosphate <=> NADP(+) + sn-glycerol 3-phosphate(2-) in the intracellular. sn-Glycerol-3-phosphate:NADP+ 2-oxidoreductase (EC 1.1.1.261, 1.1.1.94), encoded by HPPN120_04735. KEGG R00844.
- H2O + 3-(3-sn-phosphatidyl)-sn-glycerol 1-phosphate <=> sn-glycerol 3-phosphate(2-) + phosphate in the intracellular. Phosphatidylglycerophosphate phosphohydrolase (EC 3.1.3.27), encoded by HPPN120_03635. KEGG R02029.
- H(+) + CMP + 3-(3-sn-phosphatidyl)-sn-glycerol 1-phosphate <=> a CDP-diacylglycerol + sn-glycerol 3-phosphate(2-) in the intracellular. CDP-diacylglycerol:sn-glycerol-3-phosphate 3-phosphatidyltransferase (EC 2.7.8.5), encoded by HPPN120_02185. KEGG R01801.
- H2O + a CDP-diacylglycerol <=> 2 H(+) + a 1,2-diacylglycerol-3-phosphate + CMP in the intracellular. CDP-diacylglycerol phosphatidylhydrolase (EC 3.6.1.26), encoded by HPPN120_04305. KEGG R01797.
- H(+) + a 1,2-diacylglycerol-3-phosphate + ADP <=> ATP + 1,2-diacyl-sn-glycerol in the intracellular. ATP:1,2-diacylglycerol 3-phosphotransferase (EC 2.7.1.107), encoded by HPPN120_03215. KEGG R02240.
- 1,2-diacyl-sn-glycerol + phosphate <=> a 1,2-diacylglycerol-3-phosphate + H2O in the intracellular. 1,2-diacyl-sn-glycerol 3-phosphate phosphohydrolase (EC 3.1.3.4, 3.1.3.81), encoded by HPPN120_03215. KEGG R02239.
- H(+) + a 1,2-diacylglycerol-3-phosphate + CDP <=> 1,2-diacyl-sn-glycerol + CTP(3-) in the intracellular. CTP:1,2-diacyl-sn-glycerol 3-phosphotransferase (EC 2.7.1.174), encoded by HPPN120_03215. KEGG R09944.
- ethanolamine + 3-sn-phosphatidyl-L-serine <=> sn-glycero-3-phosphoethanolamine zwitterion + L-serine in the intracellular. L-1-phosphatidylethanolamine:L-serine phosphatidyltransferase (EC 2.7.8.29), encoded by HPPN120_06675. KEGG R07376.
- H2O + sn-glycero-3-phosphoethanolamine zwitterion <=> H(+) + fatty acid anion + 1-acyl-sn-glycero-3-phosphoethanolamine in the intracellular. Phosphatidylethanolamine 2-acylhydrolase (EC 3.1.1.4), encoded by HPPN120_02425. KEGG R02053.
- H(+) + 2-acylglycerophosphocholine + fatty acid anion <=> H(+) + a 1,2-diacyl-sn-glycero-3-phosphocholine + H2O in the intracellular. Phosphatidylcholine 1-acylhydrolase (EC 3.1.1.32), encoded by HPPN120_02425. KEGG R01314, R01316.
- H(+) + fatty acid anion + 1-acylglycerophosphocholine <=> H(+) + a 1,2-diacyl-sn-glycero-3-phosphocholine + H2O in the intracellular. Phosphatidylcholine 2-acylhydrolase (EC 3.1.1.4), encoded by HPPN120_02425. KEGG R01313, R01315.
- H2O + 3-sn-phosphatidyl-L-serine <=> 2-acyl-sn-glycero-3-phosphoserine + fatty acid anion in the intracellular. Phosphatidylserine 1-acylhydrolase (EC 3.1.1.32), encoded by HPPN120_02425. KEGG R04034.
- H2O + sn-glycero-3-phosphoethanolamine zwitterion <=> H(+) + fatty acid anion + 2-acyl-sn-glycero-3-phosphoethanolamine in the intracellular. Phosphatidylethanolamine 1-acylhydrolase (EC 3.1.1.32), encoded by HPPN120_02425. KEGG R02054.
- H(+) + 3-sn-phosphatidyl-L-serine <=> CO(2) + sn-glycero-3-phosphoethanolamine zwitterion in the intracellular. Phsophatidyl-L-serine carboxy-lyase (EC 4.1.1.65), encoded by HPPN120_06675. KEGG R02055.

Subsystem: Glycerophospholipid metabolism